Path2Models BMID000000140374: Alanine, aspartate and glutamate metabolism
Organism: Pantoea ananatis (strain LMG 20103)
30 reactions and 34 genes.
The model assigns no subsystems; reactions are grouped by the KEGG pathway of their KEGG reaction, so a group may be only a fragment of its pathway. Arrows are two-way because the pipeline did not curate directions.

1. 5-phosphoribosylamine:diphosphate phospho-alpha-D-ribosyltransferase (glutamate-amidating), EC 2.4.2.14
   H2O + L-glutamine zwitterion + 5-phosphoribosyl diphosphate <=> diphosphate(3-) + 5-phosphonato-D-ribosylaminium(1-) + L-glutamate  (intracellular)
   Genes: PANA_2664

2. hydrogen-carbonate:L-glutamine amido-ligase (ADP-forming, carbamate-phosphorylating), EC 6.3.5.5
   H2O + 2 ATP + L-glutamine zwitterion + bicarbonate <=> 2 H(+) + carbamoyl phosphate(2-) + 2 ADP + L-glutamate + phosphate  (intracellular)
   Genes: PANA_0674 or PANA_0675

3. carbamoyl-phosphate:L-aspartate carbamoyltransferase, EC 2.1.3.2
   H(+) + N-carbamoyl-L-aspartate(2-) + phosphate <=> carbamoyl phosphate(2-) + L-aspartate(1-)  (intracellular)
   Genes: PANA_0487 or PANA_0488

4. IMP:L-aspartate ligase (GDP-forming), EC 6.3.4.4
   H(+) + IMP(2-) + L-aspartate(1-) + GTP <=> 2 H(+) + GDP(2-) + N(6)-(1,2-dicarboxylatoethyl)-AMP(4-) + phosphate  (intracellular)
   Genes: PANA_3532

5. N6-(1,2-dicarboxyethyl)AMP AMP-lyase (fumarate-forming), EC 4.3.2.2
   AMP + fumarate(2-) <=> N(6)-(1,2-dicarboxylatoethyl)-AMP(4-)  (intracellular)
   Genes: PANA_1513

6. L-aspartate:L-glutamine amido-ligase (AMP-forming), EC 6.3.5.4
   H2O + ATP + L-glutamine zwitterion + L-aspartate(1-) <=> H(+) + diphosphate(3-) + AMP + L-asparagine zwitterion + L-glutamate  (intracellular)
   Genes: PANA_1143 or PANA_2105 or PANA_0418

7. L-Asparagine amidohydrolase, EC 3.5.1.1, 3.5.1.38, 3.5.5.4
   NH4(+) + L-aspartate(1-) <=> L-asparagine zwitterion + H2O  (intracellular)
   Genes: PANA_2105 or PANA_1143

8. L-aspartate:ammonia ligase (AMP-forming), EC 6.3.1.1, 6.3.5.4
   H(+) + diphosphate(3-) + AMP + L-asparagine zwitterion <=> NH4(+) + ATP + L-aspartate(1-)  (intracellular)
   Genes: PANA_1143 or PANA_2105

9. L-Aspartic acid:oxygen oxidoreductase (deaminating), EC 1.4.3.15, 1.4.3.16, 1.4.3.2
   H2O + dioxygen + L-aspartate(1-) <=> NH4(+) + hydrogen peroxide + oxaloacetate  (intracellular)
   Genes: PANA_2900

10. L-Aspartate ammonia-lyase, EC 3.5.1.38, 4.3.1.1
   NH4(+) + fumarate(2-) <=> L-aspartate(1-)  (intracellular)
   Genes: PANA_0398

11. L-Aspartate:2-oxoglutarate aminotransferase, EC 2.6.1.1
   oxaloacetate + L-glutamate <=> 2-oxoglutarate + L-aspartate(1-)  (intracellular)
   Genes: PANA_1370 or PANA_2638

12. L-Alanine:2-oxoglutarate aminotransferase, EC 2.6.1.2
   pyruvate + L-glutamate <=> 2-oxoglutarate + L-alanine zwitterion  (intracellular)
   Genes: PANA_2638 or PANA_1370

13. L-Glutamate:NADP+ oxidoreductase (transaminating), EC 1.4.1.13
   H(+) + 2-oxoglutarate + L-glutamine zwitterion + NADPH <=> NADP(+) + 2 L-glutamate  (intracellular)
   Genes: PANA_0418 or PANA_1370 or PANA_3966 or PANA_1143

14. L-glutamate:NAD+ oxidoreductase (transaminating), EC 1.4.1.14
   H(+) + NADH(2-) + 2-oxoglutarate + L-glutamine zwitterion <=> NAD(+) + 2 L-glutamate  (intracellular)
   Genes: PANA_0418 or PANA_1370 or PANA_3966 or PANA_1143

15. L-glutamate:NAD+ oxidoreductase (deaminating), EC 1.4.1.2, 1.4.1.3, 1.4.1.4
   H2O + NAD(+) + L-glutamate <=> H(+) + NADH(2-) + NH4(+) + 2-oxoglutarate  (intracellular)
   Genes: PANA_3966 or PANA_0418 or PANA_1370

16. L-Glutamate:NADP+ oxidoreductase (deaminating), EC 1.4.1.13, 1.4.1.2, 1.4.1.3, 1.4.1.4
   H2O + NADP(+) + L-glutamate <=> H(+) + NH4(+) + 2-oxoglutarate + NADPH  (intracellular)
   Genes: PANA_3966 or PANA_0418 or PANA_1370

17. 4-aminobutanoate:2-oxoglutarate aminotransferase, EC 2.6.1.19
   4-oxobutanoate + L-glutamate <=> 4-aminobutanoate + 2-oxoglutarate  (intracellular)
   Genes: PANA_2404 or PANA_2648 or MetaCyc_GJNK_603_MONOMER or MetaCyc_GJNK_1869_MONOMER or MetaCyc_GJNK_2471_MONOMER

18. 4-aminobutyrate transaminase (pyruvate dependent), EC 2.6.1.-, 2.6.1.96
   4-oxobutanoate + L-alanine zwitterion <=> 4-aminobutanoate + pyruvate  (intracellular)
   Genes: PANA_2404 or PANA_2648

19. L-Alanine:glyoxylate aminotransferase, EC 2.6.1.44
   pyruvate + glycine <=> L-alanine zwitterion + glyoxylate  (intracellular)
   Genes: PANA_2638

20. L-Alanine:NAD+ oxidoreductase (deaminating), EC 1.4.1.1
   H2O + L-alanine zwitterion + NAD(+) <=> H(+) + NADH(2-) + NH4(+) + pyruvate  (intracellular)
   Genes: PANA_2638

21. Succinate-semialdehyde:NAD+ oxidoreductase, EC 1.2.1.16, 1.2.1.24
   2 H(+) + NADH(2-) + succinate(2-) <=> 4-oxobutanoate + H2O + NAD(+)  (intracellular)
   Genes: PANA_1408 or PANA_2416 or PANA_3555 or MetaCyc_GJNK_2482_MONOMER

22. (S)-1-pyrroline-5-carboxylate:NAD+ oxidoreductase, EC 1.5.1.-, 1.5.1.12
   2 H2O + (S)-1-pyrroline-5-carboxylate + NAD(+) <=> H(+) + NADH(2-) + L-glutamate  (intracellular)
   Genes: PANA_2254

23. L-Glutamate:ammonia ligase (ADP-forming), EC 6.3.1.2
   H(+) + L-glutamine zwitterion + ADP + phosphate <=> NH4(+) + ATP + L-glutamate  (intracellular)
   Genes: PANA_3949 or PANA_4153

24. L-Glutamine amidohydrolase, EC 1.4.1.13, 1.4.7.1, 3.5.1.2, 3.5.1.38, 4.3.3.6, 6.3.5.4, 6.3.5.5
   H2O + L-glutamine zwitterion <=> NH4(+) + L-glutamate  (intracellular)
   Genes: PANA_4153 or PANA_3949

25. (S)-1-pyrroline-5-carboxylate:NADP+ oxidoreductase, EC 1.5.1.12
   2 H2O + (S)-1-pyrroline-5-carboxylate + NADP(+) <=> H(+) + NADPH + L-glutamate  (intracellular)
   Genes: PANA_2254

26. L-glutamine:D-fructose-6-phosphate isomerase (deaminating), EC 2.6.1.16
   L-glutamine zwitterion + beta-D-fructofuranose 6-phosphate(2-) <=> 2-ammonio-2-deoxy-D-glucopyranose 6-phosphate(1-) + L-glutamate  (intracellular)
   Genes: PANA_0030 or PANA_1147 or PANA_1508

27. Succinate-semialdehyde:NADP+ oxidoreductase, EC 1.2.1.16, 1.2.1.79
   2 H(+) + succinate(2-) + NADPH <=> 4-oxobutanoate + H2O + NADP(+)  (intracellular)
   Genes: PANA_1408 or PANA_2416 or PANA_3555 or MetaCyc_GJNK_2483_MONOMER or MetaCyc_GJNK_3649_MONOMER or MetaCyc_GJNK_2482_MONOMER

28. L-alanine:oxaloacetate aminotransferase, EC 2.6.1.12
   pyruvate + L-aspartate(1-) <=> L-alanine zwitterion + oxaloacetate  (intracellular)
   Genes: PANA_2638

29. L-Citrulline:L-aspartate ligase (AMP-forming), EC 6.3.4.5
   H(+) + diphosphate(3-) + AMP + (N(omega)-L-arginino)succinate(1-) <=> L-citrulline zwitterion + ATP + L-aspartate(1-)  (intracellular)
   Genes: PANA_3841

30. 2-(Nomega-L-arginino)succinate arginine-lyase (fumarate-forming), EC 4.3.2.1
   L-argininium(1+) + fumarate(2-) <=> (N(omega)-L-arginino)succinate(1-)  (intracellular)
   Genes: PANA_3840

Genes: PANA_2664, PANA_1513, PANA_3532, PANA_0674, PANA_0675, PANA_0487, PANA_0488, PANA_1143, PANA_2105, PANA_0418, PANA_2900, PANA_1370, PANA_2638, PANA_3841, PANA_0398, PANA_3840, PANA_1408, PANA_2416, PANA_3555, MetaCyc_GJNK_2482_MONOMER, MetaCyc_GJNK_2483_MONOMER, MetaCyc_GJNK_3649_MONOMER, PANA_3966, PANA_2404, PANA_2648, MetaCyc_GJNK_603_MONOMER, MetaCyc_GJNK_1869_MONOMER, MetaCyc_GJNK_2471_MONOMER, PANA_3949, PANA_4153, PANA_2254, PANA_0030, PANA_1147, PANA_1508